PWY-8427 in Faecalibacterium taiwanense
Subsystem of faecalibacterium_taiwanense (brovolia/bacmodel), a genome-scale metabolic model of Faecalibacterium taiwanense. It holds 44 reactions and 1 gene.

1. (3R)-3-Hydroxybutanoyl-[acyl-carrier-protein] hydro-lyase (rxn05329_c0), EC 4.2.1.59
   (R)-3-Hydroxybutanoyl-[acyl-carrier protein] → H2O + But-2-enoyl-[acyl-carrier protein]  (cytosol)

2. 3-hydroxyacyl-[acyl-carrier-protein] dehydratase (n-C4:0) (rxn07981_c0), EC 4.2.1.59
   (R)-3-Hydroxyacyl-[acyl-carrier protein] ⇌ H2O + But-2-enoyl-[acyl-carrier protein]  (cytosol)

3. (3R)-3-Hydroxybutanoyl-[acyl-carrier-protein] hydro-lyase (rxn05330_c0), EC 4.2.1.59
   D-3-Hydroxyhexanoyl-[acp] ⇌ H2O + (2E)-Hexenoyl-[acp]  (cytosol)

4. (3R)-3-Hydroxypalmitoyl-[acyl-carrier-protein] hydro-lyase (rxn05332_c0), EC 4.2.1.59
   R-3-hydroxypalmitoyl-acyl-carrierprotein- ⇌ H2O + (2E)-Hexadecenoyl-[acp]  (cytosol)

5. (3R)-3-Hydroxybutanoyl-[acyl-carrier-protein] hydro-lyase (rxn05334_c0), EC 4.2.1.59
   (R)-3-Hydroxyoctanoyl-[acyl-carrier protein] → H2O + (2E)-Octenoyl-[acp]  (cytosol)

6. (3R)-3-Hydroxypalmitoyl-[acyl-carrier-protein] hydro-lyase (rxn05335_c0), EC 4.2.1.59
   HMA ⇌ H2O + (2E)-Tetradecenoyl-[acp]  (cytosol)

7. (3R)-3-Hydroxypalmitoyl-[acyl-carrier-protein]:NADP+ oxidoreductase (rxn05336_c0), EC 1.1.1.100
   NADP + R-3-hydroxypalmitoyl-acyl-carrierprotein- ⇌ H+ + NADPH + 3-oxohexadecanoyl-acp  (cytosol)
   Genes: scaffold2_size492260_159

8. (3R)-3-Hydroxyhexanoyl-[acyl-carrier-protein]:NADP+ oxidoreductase (rxn05337_c0), EC 1.1.1.100
   NADP + D-3-Hydroxyhexanoyl-[acp] ⇌ H+ + NADPH + 3-Oxohexanoyl-[acp]  (cytosol)
   Genes: scaffold2_size492260_159

9. (3R)-3-Hydroxydecanoyl-[acyl-carrier-protein]:NADP+ oxidoreductase (rxn05338_c0), EC 1.1.1.100
   H+ + NADPH + 3-oxodecanoyl-acp → NADP + (R)-3-Hydroxydecanoyl-[acyl-carrier protein]  (cytosol)
   Genes: scaffold2_size492260_159

10. (3R)-3-Hydroxybutanoyl-[acyl-carrier-protein] hydro-lyase (rxn05333_c0), EC 4.2.1.59
   (R)-3-Hydroxydecanoyl-[acyl-carrier protein] ⇌ H2O + (2E)-Decenoyl-[acp]  (cytosol)

11. (3R)-3-Hydroxybutanoyl-[acyl-carrier protein]:NADP+ oxidoreductase (rxn05339_c0), EC 1.1.1.100
   NADP + (R)-3-Hydroxybutanoyl-[acyl-carrier protein] ⇌ H+ + NADPH + Acetoacetyl-ACP  (cytosol)
   Genes: scaffold2_size492260_159

12. (3R)-3-Hydroxydodecanoyl-[acyl-carrier-protein]:NADP+ oxidoreductase (rxn05340_c0), EC 1.1.1.100
   NADP + D-3-Hydroxydodecanoyl-[acp] ⇌ H+ + NADPH + 3-oxododecanoyl-acp  (cytosol)
   Genes: scaffold2_size492260_159

13. (3R)-3-Hydroxyoctanoyl-[acyl-carrier-protein]:NADP+ oxidoreductase (rxn05341_c0), EC 1.1.1.100
   NADP + (R)-3-Hydroxyoctanoyl-[acyl-carrier protein] ⇌ H+ + NADPH + 3-oxooctanoyl-acp  (cytosol)
   Genes: scaffold2_size492260_159

14. (3R)-3-Hydroxytetradecanoyl-[acyl-carrier-protein]:NADP+ oxidoreductase (rxn05342_c0), EC 1.1.1.100
   NADP + HMA ⇌ H+ + NADPH + 3-oxotetradecanoyl-acp  (cytosol)
   Genes: scaffold2_size492260_159

15. 4-methyl-3-oxo-hexanoyl-ACP:NADP+ oxidoreductase (rxn05360_c0), EC 1.1.1.100
   H+ + NADPH + 4-methyl-3-oxo-hexanoyl-ACP ⇌ NADP + 4-methyl-3-hydroxy-hexanoyl-ACP  (cytosol)
   Genes: scaffold2_size492260_159

16. 6-methyl-3-oxo-octanoyl-ACP:NADP+ oxidoreductase (rxn05364_c0), EC 1.1.1.100
   H+ + NADPH + 6-methyl-3-oxo-octanoyl-ACP ⇌ NADP + 6-methyl-3-hydroxy-octanoyl-ACP  (cytosol)
   Genes: scaffold2_size492260_159

17. 8-methyl-3-oxo-decanoyl-ACP:NADP+ oxidoreductase (rxn05368_c0), EC 1.1.1.100
   H+ + NADPH + 8-methyl-3-oxo-decanoyl-ACP ⇌ NADP + 8-methyl-3-hydroxy-decanoyl-ACP  (cytosol)
   Genes: scaffold2_size492260_159

18. 10-methyl-3-oxo-dodecanoyl-ACP:NADP+ oxidoreductase (rxn05372_c0), EC 1.1.1.100
   H+ + NADPH + 10-methyl-3-oxo-dodecanoyl-ACP ⇌ NADP + 10-methyl-3-hydroxy-dodecanoyl-ACP  (cytosol)
   Genes: scaffold2_size492260_159

19. 12-methyl-3-oxo-tetra-decanoyl-ACP:NADP+ oxidoreductase (rxn05376_c0), EC 1.1.1.100
   H+ + NADPH + 12-methyl-3-oxo-tetra-decanoyl-ACP ⇌ NADP + 12-methyl-3-hydroxy-tetra-decanoyl-ACP  (cytosol)
   Genes: scaffold2_size492260_159

20. 14-methyl-3-oxo-hexa-decanoyl-ACP:NADP+ oxidoreductase (rxn05380_c0), EC 1.1.1.100
   H+ + NADPH + 14-methyl-3-oxo-hexa-decanoyl-ACP ⇌ NADP + 14-methyl-3-hydroxy-hexa-decanoyl-ACP  (cytosol)
   Genes: scaffold2_size492260_159

21. 5-methyl-3-oxo-hexanoyl-ACP:NADP+ oxidoreductase (rxn05385_c0), EC 1.1.1.100
   H+ + NADPH + 5-methyl-3-oxo-hexanoyl-ACP ⇌ NADP + 5-methyl-3-hydroxy-hexanoyl-ACP  (cytosol)
   Genes: scaffold2_size492260_159

22. 7-methyl-3-oxo-octanoyl-ACP:NADP+ oxidoreductase (rxn05389_c0), EC 1.1.1.100
   H+ + NADPH + 7-methyl-3-oxo-octanoyl-ACP ⇌ NADP + 7-methyl-3-hydroxy-octanoyl-ACP  (cytosol)
   Genes: scaffold2_size492260_159

23. 9-methyl-3-oxo-decanoyl-ACP:NADP+ oxidoreductase (rxn05393_c0), EC 1.1.1.100
   H+ + NADPH + 9-methyl-3-oxo-decanoyl-ACP ⇌ NADP + 9-methyl-3-hydroxy-decanoyl-ACP  (cytosol)
   Genes: scaffold2_size492260_159

24. 11-methyl-3-oxo-dodecanoyl-ACP:NADP+ oxidoreductase (rxn05397_c0), EC 1.1.1.100
   H+ + NADPH + 11-methyl-3-oxo-dodecanoyl-ACP ⇌ NADP + 11-methyl-3-hydroxy-dodecanoyl-ACP  (cytosol)
   Genes: scaffold2_size492260_159

25. 13-methyl-3-oxo-tetra-decanoyl-ACP:NADP+ oxidoreductase (rxn05401_c0), EC 1.1.1.100
   H+ + NADPH + 13-methyl-3-oxo-tetra-decanoyl-ACP ⇌ NADP + 13-methyl-3-hydroxy-tetra-decanoyl-ACP  (cytosol)
   Genes: scaffold2_size492260_159

26. 15-methyl-3-oxo-hexa-decanoyl-ACP:NADP+ oxidoreductase (rxn05405_c0), EC 1.1.1.100
   H+ + NADPH + 15-methyl-3-oxo-hexa-decanoyl-ACP ⇌ NADP + 15-methyl-3-hydroxy-hexa-decanoyl-ACP  (cytosol)
   Genes: scaffold2_size492260_159

27. 4-methyl-3-oxo-pentanoyl-ACP:NADP+ oxidoreductase (rxn05410_c0), EC 1.1.1.100
   H+ + NADPH + 4-methyl-3-oxo-pentanoyl-ACP ⇌ NADP + 4-methyl-3-hydroxy-pentanoyl-ACP  (cytosol)
   Genes: scaffold2_size492260_159

28. 6-methyl-3-oxo-heptanoyl-ACP:NADP+ oxidoreductase (rxn05414_c0), EC 1.1.1.100
   H+ + NADPH + 6-methyl-3-oxo-heptanoyl-ACP ⇌ NADP + 6-methyl-3-hydroxy-heptanoyl-ACP  (cytosol)
   Genes: scaffold2_size492260_159

29. 8-methyl-3-oxo-nonanoyl-ACP:NADP+ oxidoreductase (rxn05418_c0), EC 1.1.1.100
   H+ + NADPH + 8-methyl-3-oxo-nonanoyl-ACP ⇌ NADP + 8-methyl-3-hydroxy-nonanoyl-ACP  (cytosol)
   Genes: scaffold2_size492260_159

30. 10-methyl-3-oxo-undecanoyl-ACP:NADP+ oxidoreductase (rxn05422_c0), EC 1.1.1.100
   H+ + NADPH + 10-methyl-3-oxo-undecanoyl-ACP ⇌ NADP + 10-methyl-3-hydroxy-undecanoyl-ACP  (cytosol)
   Genes: scaffold2_size492260_159

31. 12-methyl-3-oxo-tridecanoyl-ACP:NADP+ oxidoreductase (rxn05426_c0), EC 1.1.1.100
   H+ + NADPH + 12-methyl-3-oxo-tridecanoyl-ACP ⇌ NADP + 12-methyl-3-hydroxy-tridecanoyl-ACP  (cytosol)
   Genes: scaffold2_size492260_159

32. 14-methyl-3-oxo-pentadecanoyl-ACP:NADP+ oxidoreductase (rxn05430_c0), EC 1.1.1.100
   H+ + NADPH + 14-methyl-3-oxo-pentadecanoyl-ACP ⇌ NADP + 14-methyl-3-hydroxy-pentadecanoyl-ACP  (cytosol)
   Genes: scaffold2_size492260_159

33. 3-Hydroxyoctodecanoyl-ACP:NADP+ oxidoreductase (rxn05461_c0), EC 1.1.1.100
   H+ + NADPH + 3-Oxooctodecanoyl-ACP ⇌ NADP + 3-Hydroxyoctodecanoyl-ACP  (cytosol)
   Genes: scaffold2_size492260_159

34. (3R)-3-Hydroxypalmitoyl-[acyl-carrier protein] hydro-lyase (rxn06698_c0), EC 4.2.1.59
   R-3-hydroxypalmitoyl-acyl-carrierprotein- ⇌ H2O + 2-Hexadecenoyl-[acyl-carrier protein]  (cytosol)

35. 3-oxoacyl-[acyl-carrier-protein] reductase (n-C12:1) (rxn07987_c0), EC 1.1.1.100
   H+ + NADPH + 3-oxo-cis-dodec-5-enoyl-[acyl-carrier protein] ⇌ NADP + (R)-3-hydroxy-cis-dodec-5-enoyl-[acyl-carrier protein]  (cytosol)
   Genes: scaffold2_size492260_159

36. 3-hydroxyacyl-[acyl-carrier-protein] dehydratase (n-C12:1) (rxn07976_c0), EC 4.2.1.59
   (R)-3-hydroxy-cis-dodec-5-enoyl-[acyl-carrier protein] → H2O + trans-3-cis-5-dodecenoyl-[acyl-carrier protein]  (cytosol)

37. 3-oxoacyl-[acyl-carrier-protein] reductase (n-C14:1) (rxn07989_c0), EC 1.1.1.100
   H+ + NADPH + 3-oxo-cis-myristol-7-eoyl-[acyl-carrier protein] ⇌ NADP + (R)-3-hydroxy-cis-myristol-7-eoyl-[acyl-carrier protein]  (cytosol)
   Genes: scaffold2_size492260_159

38. 3-hydroxyacyl-[acyl-carrier-protein] dehydratase (n-C14:1) (rxn07977_c0), EC 4.2.1.59
   (R)-3-hydroxy-cis-myristol-7-eoyl-[acyl-carrier protein] → H2O + trans-3-cis-7-myristoleoyl-[acyl-carrier protein]  (cytosol)

39. 3-oxoacyl-[acyl-carrier-protein] reductase (n-C16:1) (rxn07991_c0), EC 1.1.1.100
   H+ + NADPH + 3-oxo-cis-palm-9-eoyl-[acyl-carrier protein] ⇌ NADP + (R)-3-hydroxy-cis-palm-9-eoyl-[acyl-carrier protein]  (cytosol)
   Genes: scaffold2_size492260_159

40. 3-hydroxyacyl-[acyl-carrier-protein] dehydratase (n-C16:1) (rxn07978_c0), EC 4.2.1.59
   (R)-3-hydroxy-cis-palm-9-eoyl-[acyl-carrier protein] → H2O + trans-3-cis-9-palmitoleoyl-[acyl-carrier protein]  (cytosol)

41. 3-oxoacyl-[acyl-carrier-protein] reductase (n-C18:0) (rxn07992_c0), EC 1.1.1.100
   H+ + NADPH + 3-Oxooctadecanoyl-[acyl-carrier protein] ⇌ NADP + R-3-Hydroxyoctadecanoyl-acyl-carrierprotein-  (cytosol)
   Genes: scaffold2_size492260_159

42. 3-hydroxyacyl-[acyl-carrier-protein] dehydratase (n-C18:0) (rxn07979_c0), EC 4.2.1.59
   R-3-Hydroxyoctadecanoyl-acyl-carrierprotein- → H2O + trans-octadec-2-enoyl-[acyl-carrier protein]  (cytosol)

43. 3-oxoacyl-[acyl-carrier-protein] reductase (n-C18:1) (rxn07993_c0), EC 1.1.1.100
   H+ + NADPH + 3-oxo-cis-vacc-11-enoyl-[acyl-carrier protein] ⇌ NADP + (R)-3-hydroxy-cis-vacc-11-enoyl-[acyl-carrier protein]  (cytosol)
   Genes: scaffold2_size492260_159

44. 3-hydroxyacyl-[acyl-carrier-protein] dehydratase (n-C18:1) (rxn07980_c0), EC 4.2.1.59
   (R)-3-hydroxy-cis-vacc-11-enoyl-[acyl-carrier protein] → H2O + trans-3-cis-11-vacceoyl-[acyl-carrier protein]  (cytosol)